NAD metabolism in Staphylococcus aureus subsp aureus 21201
Subsystem of AGORA2 Staphylococcus aureus subsp aureus 21201, a genome-scale metabolic model of Staphylococcus aureus subsp aureus 21201, version 2.01. It holds 10 reactions and 8 genes.

1. NAD Kinase, EC 2.7.1.23
   ATP + Nicotinamide adenine dinucleotide -> ADP + proton + Nicotinamide adenine dinucleotide phosphate  (cytosol)
   Genes: SA21201_RS08610
   Rhea 18632; KEGG R00104; MetaNetX MNXR101882

2. NAD kinase (dTTP), EC 2.7.1.23
   dTTP + Nicotinamide adenine dinucleotide -> dTDP + proton + Nicotinamide adenine dinucleotide phosphate  (cytosol)
   Genes: SA21201_RS08610
   MetaNetX MNXR94325

3. Purine-Nucleoside Phosphorylase, EC 2.4.2.-, 2.4.2.1
   hydrogenphosphate + N-Ribosylnicotinamide <-> proton + Nicotinamide + alpha-D-Ribose 1-phosphate  (cytosol)
   Genes: SA21201_RS11230 or SA21201_RS13155
   KEGG R02294; MetaNetX MNXR103048

4. nicotinamidase, EC 3.5.1.19
   Water + Nicotinamide -> Nicotinate + Ammonium  (cytosol)
   Genes: SA21201_RS06545
   MetaNetX MNXR83458

5. NAPRTase, EC 2.4.2.11
   proton + Nicotinate + 5-Phospho-alpha-D-ribose 1-diphosphate -> Nicotinate D-ribonucleotide + Diphosphate  (cytosol)
   Genes: SA21201_RS06515
   MetaNetX MNXR101910

6. Nicotinate-Nucleotide Adenylyltransferase, EC 2.7.7.1, 2.7.7.18
   ATP + proton + Nicotinate D-ribonucleotide -> Deamino-NAD+ + Diphosphate  (cytosol)
   Genes: 904731.3.2124_4.peg
   Rhea 22863; KEGG R03005; MetaNetX MNXR101978

7. NAD synthase (nh3), EC 6.3.1.5, 6.3.5.1
   ATP + Deamino-NAD+ + Ammonium -> AMP + proton + Nicotinamide adenine dinucleotide + Diphosphate  (cytosol)
   Genes: 904731.3.580.peg
   Rhea 21191; KEGG R00189; MetaNetX MNXR101897

8. Nicotinate-nucleotide dimethylbenzimidazole phosphoribosyltransferase, EC 2.4.2.21
   5,6-Dimethylbenzimidazole + Nicotinate D-ribonucleotide -> N1-(5-Phospho-alpha-D-ribosyl)-5,6-dimethylbenzimidazole + proton + Nicotinate  (cytosol)
   MetaNetX MNXR3837

9. nucleotide phosphatase, EC 2.4.2.1
   proton + Nicotinate + alpha-D-Ribose 1-phosphate <-> Nicotinate D-ribonucleoside + hydrogenphosphate  (cytosol)
   Genes: SA21201_RS13155 or SA21201_RS11230
   MetaNetX MNXR3856

10. Nicotinate D-Ribonucleotide Phosphohydrolase, EC 3.1.3.-, 3.1.3.5
   Water + Nicotinate D-ribonucleotide -> Nicotinate D-ribonucleoside + hydrogenphosphate  (cytosol)
   Genes: SA21201_RS13460
   Rhea 30938; KEGG R03346; MetaNetX MNXR102027

Genes: SA21201_RS08610, 904731.3.580.peg, SA21201_RS06515, SA21201_RS06545, 904731.3.2124_4.peg, SA21201_RS13155, SA21201_RS11230, SA21201_RS13460